AGORA2 Bacillus cereus BAG3X2 2: Fatty acid oxidation
Organism: Bacillus cereus BAG3X2 2
15 reactions and 29 genes.

reaction | equation | compartment | EC | gene rule | PMID
acetyl-CoA C-acyltransferase (butanoyl-CoA) (r) | Acetyl-CoA + Butanoyl-CoA <=> 3-Oxohexanoyl-CoA + CoA | cytosol | 2.3.1.16 | IE5_RS26185 or (IE5_RS19700 or IE5_RS17360 or IE5_RS24625) or (IE5_RS24625 or IE5_RS17360 or WP_000552075.1 or IE5_RS19700 or WP_001030509.1 or WP_021727734.1 or WP_001206324.1) | -
acetyl-CoA C-acyltransferase (hexanoyl-CoA) (r) | Acetyl-CoA + Hexanoyl-CoA (n-C6:0CoA) <=> 3-Oxooctanoyl-CoA + CoA | cytosol | 2.3.1.16 | IE5_RS26185 or (IE5_RS19700 or IE5_RS24625 or IE5_RS17360) | -
acetyl-CoA C-acyltransferase (octanoyl-CoA) (r) | Acetyl-CoA + Octanoyl-CoA (n-C8:0CoA) <=> 3-Oxodecanoyl-CoA + CoA | cytosol | 2.3.1.16 | IE5_RS26185 or (IE5_RS24625 or IE5_RS17360 or IE5_RS19700) | -
acetyl-CoA C-acyltransferase (decanoyl-CoA) (r) | Acetyl-CoA + Decanoyl-CoA (n-C10:0CoA) <=> 3-Oxododecanoyl-CoA + CoA | cytosol | 2.3.1.16 | IE5_RS26185 or (IE5_RS19700 or IE5_RS24625 or IE5_RS17360) | -
acetyl-CoA C-acyltransferase (dodecanoyl-CoA) (r) | Acetyl-CoA + Dodecanoyl-CoA (n-C12:0CoA) <=> 3-Oxotetradecanoyl-CoA + CoA | cytosol | 2.3.1.16 | IE5_RS26185 or (IE5_RS19700 or IE5_RS24625 or IE5_RS17360) | -
acetyl-CoA C-acyltransferase (tetradecanoyl-CoA) (r) | Acetyl-CoA + Tetradecanoyl-CoA (n-C14:0CoA) <=> 3-oxopalmitoyl-CoA(4-) + CoA | cytosol | 2.3.1.16 | IE5_RS26185 or (IE5_RS24625 or IE5_RS17360 or IE5_RS19700) | -
O-Acylcarnitine acylhydrolase | H2O + O-Acylcarnitine <=> R total + L-Carnitine + H+ | cytosol | - | IE5_RS16065 | -
Acetyl Coenzyme A Carboxylase | Acetyl-CoA + ATP + Bicarbonate => ADP + H+ + Malonyl-CoA + phosphate | cytosol | 6.4.1.2 | WP_000486742.1 or (IE5_RS01955 or IE5_RS02395) | -
Malonyl Coenzyme A-Acp Transacylase | acyl carrier protein + Malonyl-CoA <=> CoA + Malonyl-[acyl-carrier protein] | cytosol | 2.3.1.85 | IE5_RS18835 or IE5_RS27985 or IE5_RS27960 or WP_000515905.1 | -
acetyl-[acyl-carrier-protein]: malonateS-[acyl-carrier-protein]transferase | Malonate + Acetyl-ACP <=> Acetate + Malonyl-[acyl-carrier protein] | cytosol | - | WP_000581388.1 | -
Acetyl Coenzyme A Acp Transacylase | acyl carrier protein + Acetyl-CoA <=> Acetyl-ACP + CoA | cytosol | 2.3.1.38 | IE5_RS05650 and (IE5_RS04520 or IE5_RS05655) | -
(3S)-3-Hydroxyacyl-CoA:NAD+ oxidoreductase | (S)-3-Hydroxyacyl-CoA + NAD+ <=> 3-Oxoacyl-CoA + H+ + NADH | cytosol | - | WP_000486378.1 or IE5_RS24630 | -
(3R)-3-Hydroxyacyl-CoA:NADP+ oxidoreductase | NADP+ + (R)-3-Hydroxyacyl-CoA <=> 3-Oxoacyl-CoA + H+ + NADPH | cytosol | - | IE5_RS06360 or WP_000250407.1 | -
(S)-3-Hydroxybutanoyl-CoA:NADP+ oxidoreductase | 3-Hydroxybutanoyl-CoA + NADP+ <=> Acetoacetyl-CoA + 2 H+ + NADPH | cytosol | - | WP_000473348.1 or IE5_RS26180 or WP_000538880.1 | -
Palmitoyl-CoA:retinol O-acyltransferase | O2 + Palmitoyl-CoA (n-C16:0CoA) + All-trans-Retinol => Retinyl Palmitate + CoA + H2O | cytosol | - | WP_000067225.1 or IE5_RS26395 | -

Genes: WP_000581388.1, IE5_RS26185, IE5_RS19700, IE5_RS17360, IE5_RS24625, WP_000552075.1, WP_001030509.1, WP_021727734.1, WP_001206324.1, IE5_RS16065, WP_000486742.1, IE5_RS01955, IE5_RS02395, IE5_RS05650, IE5_RS04520, IE5_RS05655, WP_000486378.1, IE5_RS24630, IE5_RS06360, WP_000250407.1, WP_000473348.1, IE5_RS26180, WP_000538880.1, IE5_RS18835, IE5_RS27985, IE5_RS27960, WP_000515905.1, WP_000067225.1, IE5_RS26395